One subsystem of Koduru2022 - Leuconostoc mesenteroides subsp. mesenteroides ATCC 8293 (saranicolesousa/Project), a genome-scale metabolic model of Leuconostoc mesenteroides subsp. mesenteroides ATCC 8293: 84 reactions and 14 genes.

1. fatty-acid-CoA ligase (octanoate transport via vectoral Co-A coupling), EC 6.2.1.3
   ATP [cytoplasm] + CoA [cytoplasm] + octanoate (n-C8:0) [extracellular] → AMP [cytoplasm] + Octanoyl-CoA (n-C8:0CoA) [cytoplasm] + Diphosphate [cytoplasm]
   Genes: LEUM_RS05610

2. Pseudo rxn for FA acyl transfer
   acyl carrier protein + Octanoyl-CoA (n-C8:0CoA) → CoA + Octanoyl-ACP (n-C8:0ACP)  (cytoplasm)

3. 3-oxoacyl-[acyl-carrier-protein] synthase (n-C10:0), EC 2.3.1.41
   H+ + Malonyl- + Octanoyl-ACP (n-C8:0ACP) → 3-Oxodecanoyl- + acyl carrier protein + CO2  (cytoplasm)
   Genes: LEUM_RS01495 or LEUM_RS01560 or fabF

4. 3-oxoacyl-[acyl-carrier-protein] reductase (n-C10:0), EC 1.1.1.100
   3-Oxodecanoyl- + H+ + NADPH → (R)-3-Hydroxydecanoyl- + NADP+  (cytoplasm)
   Genes: LEUM_RS04565 or LEUM_RS01515 or LEUM_RS06050

5. 3-hydroxyacyl-[acyl-carrier-protein] dehydratase (n-C10:0), EC 4.2.1.60
   (R)-3-Hydroxydecanoyl- → H2O + trans-Dec-2-enoyl-  (cytoplasm)
   Genes: fabZ

6. enoyl-[acyl-carrier protein] reductase II, EC 1.3.1.9
   H+ + NADH + trans-Dec-2-enoyl- → Decanoyl-ACP (n-C10:0ACP) + NAD+  (cytoplasm)
   Genes: LEUM_RS01505

7. 3-oxoacyl-[acyl-carrier-protein] synthase (n-C12:0), EC 2.3.1.41
   Decanoyl-ACP (n-C10:0ACP) + H+ + Malonyl- → 3-Oxododecanoyl- + acyl carrier protein + CO2  (cytoplasm)
   Genes: LEUM_RS01495 or LEUM_RS01560 or fabF

8. 3-oxoacyl-[acyl-carrier-protein] reductase (n-C12:0), EC 1.1.1.100
   3-Oxododecanoyl- + H+ + NADPH → (R)-3-Hydroxydodecanoyl- + NADP+  (cytoplasm)
   Genes: LEUM_RS04565 or LEUM_RS01515 or LEUM_RS06050

9. 3-hydroxyacyl-[acyl-carrier-protein] dehydratase (n-C12:0), EC 4.2.1.61
   (R)-3-Hydroxydodecanoyl- → H2O + trans-Dodec-2-enoyl-  (cytoplasm)
   Genes: fabZ

10. enoyl-[acyl-carrier protein] reductase II, EC 1.3.1.9
   H+ + NADH + trans-Dodec-2-enoyl- → Dodecanoyl-ACP (n-C12:0ACP) + NAD+  (cytoplasm)
   Genes: LEUM_RS01505

11. 3-oxoacyl-[acyl-carrier-protein] synthase (n-C14:0), EC 2.3.1.41
   Dodecanoyl-ACP (n-C12:0ACP) + H+ + Malonyl- → 3-Oxotetradecanoyl- + acyl carrier protein + CO2  (cytoplasm)
   Genes: LEUM_RS01495 or LEUM_RS01560 or fabF

12. 3-oxoacyl-[acyl-carrier-protein] reductase (n-C14:0), EC 1.1.1.100
   3-Oxotetradecanoyl- + H+ + NADPH → (R)-3-Hydroxytetradecanoyl- + NADP+  (cytoplasm)
   Genes: LEUM_RS04565 or LEUM_RS01515 or LEUM_RS06050

13. 3-hydroxyacyl-[acyl-carrier-protein] dehydratase (n-C14:0), EC 4.2.1.61
   (R)-3-Hydroxytetradecanoyl- → H2O + trans-Tetradec-2-enoyl-  (cytoplasm)
   Genes: fabZ

14. enoyl-[acyl-carrier protein] reductase II, EC 1.3.1.9
   H+ + NADH + trans-Tetradec-2-enoyl- → Myristoyl-ACP (n-C14:0ACP) + NAD+  (cytoplasm)
   Genes: LEUM_RS01505

15. 3-oxoacyl-[acyl-carrier-protein] synthase (n-C16:0), EC 2.3.1.41
   H+ + Malonyl- + Myristoyl-ACP (n-C14:0ACP) → 3-Oxohexadecanoyl- + acyl carrier protein + CO2  (cytoplasm)
   Genes: LEUM_RS01495 or LEUM_RS01560 or fabF

16. 3-oxoacyl-[acyl-carrier-protein] reductase (n-C16:0), EC 1.1.1.100
   3-Oxohexadecanoyl- + H+ + NADPH → R-3-hydroxypalmitoyl- + NADP+  (cytoplasm)
   Genes: LEUM_RS04565 or LEUM_RS01515 or LEUM_RS06050

17. 3-hydroxyacyl-[acyl-carrier-protein] dehydratase (n-C16:0), EC 4.2.1.61
   R-3-hydroxypalmitoyl- → H2O + trans-Hexadec-2-enoyl-  (cytoplasm)
   Genes: fabZ

18. enoyl-[acyl-carrier protein] reductase II, EC 1.3.1.9
   H+ + NADH + trans-Hexadec-2-enoyl- → NAD+ + Palmitoyl-ACP (n-C16:0ACP)  (cytoplasm)
   Genes: LEUM_RS01505

19. 3-oxoacyl-[acyl-carrier-protein] synthase (n-C18:0), EC 2.3.1.41
   H+ + Malonyl- + Palmitoyl-ACP (n-C16:0ACP) → 3-Oxooctadecanoyl- + acyl carrier protein + CO2  (cytoplasm)
   Genes: LEUM_RS01495 or LEUM_RS01560 or fabF

20. 3-oxoacyl-[acyl-carrier-protein] reductase (n-C18:0), EC 1.1.1.100
   3-Oxooctadecanoyl- + H+ + NADPH → (R)-3-Hydroxyoctadecanoyl- + NADP+  (cytoplasm)
   Genes: LEUM_RS04565 or LEUM_RS01515 or LEUM_RS06050

21. 3-hydroxyacyl-[acyl-carrier-protein] dehydratase (n-C18:0), EC 4.2.1.61
   (R)-3-Hydroxyoctadecanoyl- → H2O + trans-octadec-2-enoyl-  (cytoplasm)
   Genes: fabZ

22. enoyl-[acyl-carrier protein] reductase II, EC 1.3.1.9
   H+ + NADH + trans-octadec-2-enoyl- → NAD+ + Octadecanoyl-ACP (n-C18:0ACP)  (cytoplasm)
   Genes: LEUM_RS01505

23. acetyl-CoA:[acyl-carrier-protein] S-acetyltransferase, EC 2.3.1.38
   acyl carrier protein + Acetyl-CoA ⇌ Acetyl- + CoA  (cytoplasm)
   Genes: LEUM_RS01495 or LEUM_RS01560

24. Acyl-[acyl-carrier-protein]:malonyl-[acyl-carrier-protein] C-acyltransferase (decarboxylating), EC 2.3.1.41
   Acetyl- + H+ + Malonyl- → acyl carrier protein + Acetoacetyl-ACP + CO2  (cytoplasm)
   Genes: LEUM_RS01495 or LEUM_RS01560 or fabF

25. Malonyl-CoA-ACP transacylase, EC 2.3.1.39
   acyl carrier protein + Malonyl-CoA ⇌ CoA + Malonyl-  (cytoplasm)
   Genes: LEUM_RS01510

26. beta-ketoacyl-ACP synthase, EC 2.3.1.41
   Acetyl-CoA + H+ + Malonyl- → Acetoacetyl-ACP + CO2 + CoA  (cytoplasm)
   Genes: LEUM_RS01495 or LEUM_RS01560 or fabF

27. 3-oxoacyl-[acyl-carrier-protein] reductase (n-C4:0), EC 1.1.1.100
   Acetoacetyl-ACP + H+ + NADPH → (3R)-3-Hydroxybutanoyl- + NADP+  (cytoplasm)
   Genes: LEUM_RS04565 or LEUM_RS01515 or LEUM_RS06050

28. 3-hydroxyacyl-[acyl-carrier-protein] dehydratase (n-C4:0), EC 4.2.1.58
   (3R)-3-Hydroxybutanoyl- → But-2-enoyl- + H2O  (cytoplasm)
   Genes: fabZ

29. enoyl-[acyl-carrier protein] reductase II, EC 1.3.1.9
   But-2-enoyl- + H+ + NADH → Butyryl-ACP (n-C4:0ACP) + NAD+  (cytoplasm)
   Genes: LEUM_RS01505

30. 3-oxoacyl-[acyl-carrier-protein] synthase (n-C6:0), EC 2.3.1.41
   Butyryl-ACP (n-C4:0ACP) + H+ + Malonyl- → 3-Oxohexanoyl- + acyl carrier protein + CO2  (cytoplasm)
   Genes: LEUM_RS01495 or LEUM_RS01560 or fabF

31. 3-oxoacyl-[acyl-carrier-protein] reductase (n-C6:0), EC 1.1.1.100
   3-Oxohexanoyl- + H+ + NADPH → (R)-3-Hydroxyhexanoyl- + NADP+  (cytoplasm)
   Genes: LEUM_RS04565 or LEUM_RS01515 or LEUM_RS06050

32. 3-hydroxyacyl-[acyl-carrier-protein] dehydratase (n-C6:0), EC 4.2.1.58
   (R)-3-Hydroxyhexanoyl- → H2O + trans-Hex-2-enoyl-  (cytoplasm)
   Genes: fabZ

33. enoyl-[acyl-carrier protein] reductase II, EC 1.3.1.9
   H+ + NADH + trans-Hex-2-enoyl- → Hexanoyl-ACP (n-C6:0ACP) + NAD+  (cytoplasm)
   Genes: LEUM_RS01505

34. 3-oxoacyl-[acyl-carrier-protein] synthase (n-C8:0), EC 2.3.1.41
   H+ + Hexanoyl-ACP (n-C6:0ACP) + Malonyl- → 3-Oxooctanoyl- + acyl carrier protein + CO2  (cytoplasm)
   Genes: LEUM_RS01495 or LEUM_RS01560 or fabF

35. 3-oxoacyl-[acyl-carrier-protein] reductase (n-C8:0), EC 1.1.1.100
   3-Oxooctanoyl- + H+ + NADPH → (R)-3-Hydroxyoctanoyl- + NADP+  (cytoplasm)
   Genes: LEUM_RS04565 or LEUM_RS01515 or LEUM_RS06050

36. 3-hydroxyacyl-[acyl-carrier-protein] dehydratase (n-C8:0), EC 4.2.1.58
   (R)-3-Hydroxyoctanoyl- → H2O + trans-Oct-2-enoyl-  (cytoplasm)
   Genes: fabZ

37. enoyl-[acyl-carrier protein] reductase II, EC 1.3.1.9
   H+ + NADH + trans-Oct-2-enoyl- → NAD+ + Octanoyl-ACP (n-C8:0ACP)  (cytoplasm)
   Genes: LEUM_RS01505

38. fatty-acyl-ACP hydrolase, EC 3.1.2.14
   H2O + Octanoyl-ACP (n-C8:0ACP) → acyl carrier protein + H+ + octanoate (n-C8:0)  (cytoplasm)
   Genes: LEUM_RS01365

39. Pseudo rxn for FA acyl transfer
   acyl carrier protein + dcacoa → CoA + Decanoyl-ACP (n-C10:0ACP)  (cytoplasm)

40. fatty-acyl-ACP hydrolase, EC 3.1.2.14
   Decanoyl-ACP (n-C10:0ACP) + H2O → acyl carrier protein + Decanoate + H+  (cytoplasm)
   Genes: LEUM_RS01365

41. Pseudo rxn for FA acyl transfer
   acyl carrier protein + ddcacoa → CoA + Dodecanoyl-ACP (n-C12:0ACP)  (cytoplasm)

42. fatty-acyl-ACP hydrolase, EC 3.1.2.14
   Dodecanoyl-ACP (n-C12:0ACP) + H2O → acyl carrier protein + dodecanoate (C12:0) + H+  (cytoplasm)
   Genes: LEUM_RS01365

43. Pseudo rxn for FA acyl transfer
   acyl carrier protein + myrscoa → CoA + Myristoyl-ACP (n-C14:0ACP)  (cytoplasm)

44. fatty-acyl-ACP hydrolase, EC 3.1.2.14
   H2O + Myristoyl-ACP (n-C14:0ACP) → acyl carrier protein + H+ + tetradecanoate (n-C14:0)  (cytoplasm)
   Genes: LEUM_RS01365

45. Pseudo rxn for FA acyl transfer
   acyl carrier protein + palmcoa → CoA + Palmitoyl-ACP (n-C16:0ACP)  (cytoplasm)

46. fatty-acyl-ACP hydrolase, EC 3.1.2.14
   H2O + Palmitoyl-ACP (n-C16:0ACP) → acyl carrier protein + H+ + Hexadecanoate (n-C16:0)  (cytoplasm)
   Genes: LEUM_RS01365

47. Pseudo rxn for FA acyl transfer
   acyl carrier protein + Hexadecenoyl-CoA (n-C16:1CoA) → CoA + cis-hexadec-9-enoyl- (n-C16:1)  (cytoplasm)

48. 3-oxoacyl-[acyl-carrier-protein] synthase (n-C18:1), EC 2.3.1.41
   H+ + cis-hexadec-9-enoyl- (n-C16:1) + Malonyl- → 3-oxo-cis-octd-9-eoyl- + acyl carrier protein + CO2  (cytoplasm)
   Genes: LEUM_RS01495 or LEUM_RS01560 or fabF

49. 3-oxoacyl-[acyl-carrier-protein] reductase (n-C18:1), EC 1.1.1.100
   3-oxo-cis-octd-9-eoyl- + H+ + NADPH → (R)-3-hydroxy-cis-octd-9-eoyl- + NADP+  (cytoplasm)
   Genes: LEUM_RS04565 or LEUM_RS01515 or LEUM_RS06050

50. 3-hydroxyacyl-[acyl-carrier-protein] dehydratase (n-C18:1), EC 4.2.1.61
   (R)-3-hydroxy-cis-octd-9-eoyl- → H2O + trans-3-cis-9-octadecenoyl- (n-C18:1)  (cytoplasm)
   Genes: fabZ

51. enoyl-[acyl-carrier protein] reductase II, EC 1.3.1.9
   H+ + NADH + trans-3-cis-9-octadecenoyl- (n-C18:1) → NAD+ + cis-octadec-9-enoyl- (n-C18:1)  (cytoplasm)
   Genes: LEUM_RS01505

52. Pseudo rxn for FA acyl transfer
   acyl carrier protein + ocdcacoa → CoA + Octadecanoyl-ACP (n-C18:0ACP)  (cytoplasm)

53. Pseudo rxn for FA acyl transfer
   acyl carrier protein + octe(9)coa → cis Octadec 2 enoyl acyl carrier protein + CoA  (cytoplasm)

54. 3-oxoacyl-[acyl-carrier-protein] synthase (n-C18:1), EC 2.3.1.41
   H+ + cis-hexadec-9-enoyl- (n-C16:1) + Malonyl- → 3-oxo-cis-vacc-11-enoyl- + acyl carrier protein + CO2  (cytoplasm)
   Genes: LEUM_RS01495 or LEUM_RS01560 or fabF

55. 3-oxoacyl-[acyl-carrier-protein] reductase (n-C18:1), EC 1.1.1.100
   3-oxo-cis-vacc-11-enoyl- + H+ + NADPH → (R)-3-hydroxy-cis-vacc-11-enoyl- + NADP+  (cytoplasm)
   Genes: LEUM_RS04565 or LEUM_RS01515 or LEUM_RS06050

56. 3-hydroxyacyl-[acyl-carrier-protein] dehydratase (n-C18:1), EC 4.2.1.59
   (R)-3-hydroxy-cis-vacc-11-enoyl- → H2O + trans-3-cis-11-vaccenoyl-  (cytoplasm)
   Genes: fabZ

57. enoyl-[acyl-carrier protein] reductase II, EC 1.3.1.9
   H+ + NADH + trans-3-cis-11-vaccenoyl- → cis-vaccenoyl- + NAD+  (cytoplasm)
   Genes: LEUM_RS01505

58. fatty-acyl-ACP hydrolase, EC 3.1.2.14
   H2O + cis-hexadec-9-enoyl- (n-C16:1) → acyl carrier protein + H+ + Hexadecenoate (n-C16:1)  (cytoplasm)
   Genes: LEUM_RS01365

59. 3-oxoacyl-[acyl-carrier-protein] synthase (n-C12:1), EC 2.3.1.41
   cis-Dec-3-enoyl- + H+ + Malonyl- → 3-oxo-cis-5-dodecenoyl- + acyl carrier protein + CO2  (cytoplasm)
   Genes: LEUM_RS01495 or LEUM_RS01560 or fabF

60. 3-oxoacyl-[acyl-carrier-protein] reductase (n-C12:1), EC 1.1.1.100
   3-oxo-cis-5-dodecenoyl- + H+ + NADPH → (3R)-hydroxycis delta 5-dodecenoyl- + NADP+  (cytoplasm)
   Genes: LEUM_RS04565 or LEUM_RS01515 or LEUM_RS06050

61. 3-hydroxyacyl-[acyl-carrier-protein] dehydratase (n-C12:1), EC 4.2.1.61
   (3R)-hydroxycis delta 5-dodecenoyl- → H2O + trans-3-cis-5-dodecenoyl-  (cytoplasm)
   Genes: fabZ

62. enoyl-[acyl-carrier protein] reductase II, EC 1.3.1.9
   H+ + NADH + trans-3-cis-5-dodecenoyl- → cis-dodec-5-enoyl- (n-C12:1) + NAD+  (cytoplasm)
   Genes: LEUM_RS01505

63. 3-oxoacyl-[acyl-carrier-protein] synthase (n-C14:1), EC 2.3.1.41
   cis-dodec-5-enoyl- (n-C12:1) + H+ + Malonyl- → 3-oxo-cis-myristol-7-eoyl- + acyl carrier protein + CO2  (cytoplasm)
   Genes: LEUM_RS01495 or LEUM_RS01560 or fabF

64. 3-oxoacyl-[acyl-carrier-protein] reductase (n-C14:1), EC 1.1.1.100
   3-oxo-cis-myristol-7-eoyl- + H+ + NADPH → (R)-3-hydroxy-cis-myristol-7-eoyl- + NADP+  (cytoplasm)
   Genes: LEUM_RS04565 or LEUM_RS01515 or LEUM_RS06050

65. 3-hydroxyacyl-[acyl-carrier-protein] dehydratase (n-C14:1), EC 4.2.1.61
   (R)-3-hydroxy-cis-myristol-7-eoyl- → H2O + trans-3-cis-7-myristoleoyl-  (cytoplasm)
   Genes: fabZ

66. enoyl-[acyl-carrier protein] reductase II, EC 1.3.1.9
   H+ + NADH + trans-3-cis-7-myristoleoyl- → NAD+ + cis-tetradec-7-enoyl- (n-C14:1)  (cytoplasm)
   Genes: LEUM_RS01505

67. 3-oxoacyl-[acyl-carrier-protein] synthase (n-C16:1), EC 2.3.1.41
   H+ + Malonyl- + cis-tetradec-7-enoyl- (n-C14:1) → 3-oxo-cis-palm-9-eoyl- + acyl carrier protein + CO2  (cytoplasm)
   Genes: LEUM_RS01495 or LEUM_RS01560 or fabF

68. 3-oxoacyl-[acyl-carrier-protein] reductase (n-C16:1), EC 1.1.1.100
   3-oxo-cis-palm-9-eoyl- + H+ + NADPH → (R)-3-hydroxy-cis-palm-9-eoyl- + NADP+  (cytoplasm)
   Genes: LEUM_RS04565 or LEUM_RS01515 or LEUM_RS06050

69. 3-hydroxyacyl-[acyl-carrier-protein] dehydratase (n-C16:1), EC 4.2.1.61
   (R)-3-hydroxy-cis-palm-9-eoyl- → H2O + trans-3-cis-9-palmitoleoyl-  (cytoplasm)
   Genes: fabZ

70. enoyl-[acyl-carrier protein] reductase II, EC 1.3.1.9
   H+ + NADH + trans-3-cis-9-palmitoleoyl- → cis-hexadec-9-enoyl- (n-C16:1) + NAD+  (cytoplasm)
   Genes: LEUM_RS01505

71. fatty-acyl-ACP hydrolase, EC 3.1.2.14
   H2O + cis-tetradec-7-enoyl- (n-C14:1) → acyl carrier protein + H+ + tetradecenoate (n-C14:1)  (cytoplasm)
   Genes: LEUM_RS01365

72. trans-Dec-2-enoyl-[acyl-carrier protein] isomerase, EC 5.3.3.14
   trans-Dec-2-enoyl- ⇌ cis-Dec-3-enoyl-  (cytoplasm)

73. fatty-acid--CoA ligase (decanoate), EC 6.2.1.3
   ATP [cytoplasm] + CoA [cytoplasm] + dca [extracellular] → AMP [cytoplasm] + dcacoa [cytoplasm] + Diphosphate [cytoplasm]
   Genes: LEUM_RS05610

74. fatty-acid--CoA ligase (dodecanoate), EC 6.2.1.3
   ATP [cytoplasm] + CoA [cytoplasm] + ddca [extracellular] → AMP [cytoplasm] + ddcacoa [cytoplasm] + Diphosphate [cytoplasm]
   Genes: LEUM_RS05610

75. fatty-acid--CoA ligase (tetradecanoate), EC 6.2.1.3
   ATP [cytoplasm] + CoA [cytoplasm] + ttdca [extracellular] → AMP [cytoplasm] + Diphosphate [cytoplasm] + Tetradecanoyl-CoA (n-C14:0CoA) [cytoplasm]
   Genes: LEUM_RS05610

76. fatty-acid--CoA ligase (hexadecanoate), EC 6.2.1.3
   ATP [cytoplasm] + CoA [cytoplasm] + Hexadecanoate (n-C16:0) [extracellular] → AMP [cytoplasm] + Palmitoyl-CoA (n-C16:0CoA) [cytoplasm] + Diphosphate [cytoplasm]
   Genes: LEUM_RS05610

77. fatty-acid--CoA ligase (hexadecenoate), EC 6.2.1.3
   ATP [cytoplasm] + CoA [cytoplasm] + Hexadecenoate (n-C16:1) [extracellular] → AMP [cytoplasm] + Hexadecenoyl-CoA (n-C16:1CoA) [cytoplasm] + Diphosphate [cytoplasm]
   Genes: LEUM_RS05610

78. fatty-acid--CoA ligase (octadecanoate), EC 6.2.1.3
   ATP [cytoplasm] + CoA [cytoplasm] + Octadecanoate (n-C18:0) [extracellular] → AMP [cytoplasm] + ocdcacoa [cytoplasm] + Diphosphate [cytoplasm]
   Genes: LEUM_RS05610

79. fatty-acid--CoA ligase (octadecenoate), EC 6.2.1.3
   ATP [cytoplasm] + CoA [cytoplasm] + Octadecenoate (n-C18:1) [extracellular] → AMP [cytoplasm] + octe(9)coa [cytoplasm] + Diphosphate [cytoplasm]
   Genes: LEUM_RS05610

80. b-ketoacyl synthetase (n-C14:0), EC 2.3.1.41
   Acetyl-CoA + 17 H+ + 6 Malonyl-CoA + 12 NADPH → 6 CO2 + 7 CoA + 5 H2O + 12 NADP+ + tetradecanoate (n-C14:0)  (cytoplasm)
   Genes: LEUM_RS01495 or LEUM_RS01560 or fabF

81. b-ketoacyl synthetase (n-C16:1), EC 2.3.1.41
   Acetyl-CoA + 19 H+ + 7 Malonyl-CoA + 13 NADPH → 7 CO2 + 8 CoA + 6 H2O + Hexadecenoate (n-C16:1) + 13 NADP+  (cytoplasm)
   Genes: LEUM_RS01495 or LEUM_RS01560 or fabF

82. b-ketoacyl synthetase (palmitate, n-C16:0), EC 2.3.1.41
   Acetyl-CoA + 20 H+ + 7 Malonyl-CoA + 14 NADPH → 7 CO2 + 8 CoA + 6 H2O + Hexadecanoate (n-C16:0) + 14 NADP+  (cytoplasm)
   Genes: LEUM_RS01495 or LEUM_RS01560 or fabF

83. Acetyl CoA carbon dioxide ligase ADP forming, EC 6.4.1.2
   Acetyl-CoA + Carboxybiotin-carboxyl-carrier protein → Holo- + Malonyl-CoA  (cytoplasm)
   Genes: accA and LEUM_RS01540

84. biotin carboxyl carrier protein carbon dioxide ligase ADP forming, EC 6.3.4.14
   ATP + Holo- + Bicarbonate → ADP + Carboxybiotin-carboxyl-carrier protein + H+ + Phosphate  (cytoplasm)
   Genes: LEUM_RS01455

Subsystem: Fatty acid biosynthesis